A KEGG organism pathway
Organism: Mycobacterium sp. djl-10 (Prokaryotes > Bacteria > Actinomycetota > Mycobacterium)
Projected from a reference pathway through KEGG orthologs, so not all of it need apply to this organism.
Only part of this genome's gene assignments is listed here.

[Genes]
* BCA37_08350: glutamate decarboxylase [K01580; EC 4.1.1.15]
* BCA37_19460: 3-deoxy-7-phosphoheptulonate synthase [K01626; EC 2.5.1.54]
* BCA37_14850: anthranilate synthase component I [K01657; EC 4.1.3.27]
* BCA37_22485: hypothetical protein [K01995]
* BCA37_18310: ABC transporter ATP-binding protein [K01996]
* BCA37_22490: hypothetical protein [K01998]
* BCA37_29570: hypothetical protein [K01999]
* BCA37_29575: hypothetical protein [K01999]
* BCA37_26770: peptide ABC transporter ATP-binding protein [K02032]
* BCA37_28380: ABC transporter permease [K02054]
* BCA37_07225: preprotein translocase subunit SecE [K03073]
* BCA37_17100: hypothetical protein [K10914]

The pathway described above: Quorum sensing - Mycobacterium sp. djl-10
KEGG pathway myj02024
Class: Cellular Processes > Cellular community - prokaryotes

Quorum sensing (QS) is a regulatory system that allows bacteria to share information about cell density and adjust gene expression accordingly. All QS bacteria produce and release chemical signal molecules called autoinducers (AIs) that increase in concentration as a function of cell density. The most commonly studied AIs belong to one of the following three categories: acylated homoserine lactones, also referred to as AI-1, used by Gram-negative bacteria; peptide signals, used by Gram-positive bacteria; and AI-2, used by both Gram-negative and Gram-positive bacteria. QS can be divided into at least 4 steps: production of AIs by the bacterial cell; release of AIs, either actively or passively, into the surrounding environment; recognition of AIs by specific receptors; and leading to changes in gene regulation once they exceed a threshold concentration. The processes controlled by QS include virulence, competence, conjugation, antibiotic production, motility, sporulation, and biofilm formation.
